Metabolic pathways - Rhodococcus sp. WAY2 (part 3 of 6)
KEGG pathway rhwy01100
Organism: Rhodococcus sp. WAY2 (Prokaryotes > Bacteria > Actinomycetota > Rhodococcus)
Derived from the reference map by orthology, which does not show that the pathway is active here.
Only part of this genome's gene assignments is listed here.

[Citrate cycle (TCA cycle, Krebs cycle) (module M00009, partly present)]
5. [Dihydrolipoyllysine-residue succinyltransferase] S-succinyldihydrolipoyllysine => Succinyl-CoA + Enzyme N6-(dihydrolipoyl)lysine. Succinyl-CoA + Enzyme N6-(dihydrolipoyl)lysine <=> CoA + [Dihydrolipoyllysine-residue succinyltransferase] S-succinyldihydrolipoyllysine (R02570, EC 2.3.1.61). Catalysed by multifunctional 2-oxoglutarate metabolism enzyme: sucA.
6. Enzyme N6-(dihydrolipoyl)lysine <=> Enzyme N6-(lipoyl)lysine. Reaction R07618 (lpd), as in step 4 of module M00307.
Alternative to steps 4-5: 2-Oxoglutarate <=> Succinyl-CoA. 2 Reduced ferredoxin + Succinyl-CoA + CO2 + 2 H+ <=> 2 Oxidized ferredoxin + 2-Oxoglutarate + CoA (R01197, EC 1.2.7.11, 1.2.7.3). Catalysed by 2-oxoglutarate/2-oxoacid ferredoxin oxidoreductase subunit alpha: korA; 2-oxoglutarate/2-oxoacid ferredoxin oxidoreductase subunit beta: korB.
7. Succinyl-CoA <=> Succinate. ATP + Succinate + CoA <=> ADP + Orthophosphate + Succinyl-CoA (R00405, EC 6.2.1.5). Catalysed by succinyl-CoA synthetase alpha subunit: sucD (GFS60_04802); succinyl-CoA synthetase beta subunit: sucC (GFS60_04801).
8. Succinate <=> Fumarate. Quinone + Succinate <=> Hydroquinone + Fumarate (R02164, EC 1.3.5.1). Catalysed by succinate dehydrogenase flavoprotein subunit: sdhA (GFS60_02720), sdhA (GFS60_05455); succinate dehydrogenase iron-sulfur subunit: sdhB (GFS60_02721), sdhB (GFS60_05454).
9. Fumarate <=> (S)-Malate. (S)-Malate <=> Fumarate + H2O (R01082, EC 4.2.1.2). Catalysed by fumarate hydratase, class I: fumB (GFS60_05129).
10. (S)-Malate <=> Oxaloacetate. Reaction R00342 (mdh), as in step 2 of module M00168.

[Methionine biosynthesis, aspartate => homoserine => methionine (module M00017, partly present)]
1. L-Aspartate <=> 4-Phospho-L-aspartate. Reaction R00480 (lysC), as in step 1 of module M00016.
2. 4-Phospho-L-aspartate <=> L-Aspartate 4-semialdehyde. Reaction R02291 (asd), as in step 2 of module M00016.
3. L-Aspartate 4-semialdehyde <=> L-Homoserine. Reaction R01773 (hom), as in step 3 of module M00018. Alternatively: Reaction R01775 (hom), as in step 3 of module M00018.
4. L-Homoserine <=> O-Succinyl-L-homoserine. Succinyl-CoA + L-Homoserine <=> CoA + O-Succinyl-L-homoserine (R01777, EC 2.3.1.46). Catalysed by homoserine O-acetyltransferase/O-succinyltransferase: metX (GFS60_05443).
5. O-Succinyl-L-homoserine <=> L-Cystathionine. O-Succinyl-L-homoserine + L-Cysteine <=> L-Cystathionine + Succinate (R03260, EC 2.5.1.48). Catalysed by cystathionine gamma-synthase: cth (GFS60_05029).
6. From the product of step 3: L-Homoserine <=> O-Phospho-L-homoserine. Reaction R01771 (thrB), as in step 4 of module M00018.
7. O-Phospho-L-homoserine <=> L-Cystathionine. Reaction R13363.
8. L-Cystathionine <=> L-Homocysteine. Reaction R01286.
9. L-Homocysteine <=> L-Methionine. 5-Methyltetrahydrofolate + L-Homocysteine <=> Tetrahydrofolate + L-Methionine (R00946, EC 2.1.1.13). Catalysed by 5-methyltetrahydrofolate--homocysteine methyltransferase: metH (GFS60_02900). Alternatively: 5-Methyltetrahydropteroyltri-L-glutamate + L-Homocysteine <=> Tetrahydropteroyltri-L-glutamate + L-Methionine (R04405, EC 2.1.1.14). Catalysed by 5-methyltetrahydropteroyltriglutamate--homocysteine methyltransferase: metE (GFS60_01630).

[Deoxyribonucleotide biosynthesis, ADP/GDP/CDP/UDP => dATP/dGTP/dCTP/dUTP (module M00053, partly present)]
1. ADP <=> dADP. dADP + Thioredoxin disulfide + H2O <=> Thioredoxin + ADP (R02017, EC 1.17.4.1). Catalysed by ribonucleoside-diphosphate reductase alpha chain: nrdE.
2. dADP <=> dATP. ATP + dADP <=> ADP + dATP (R01137, EC 2.7.4.6). Catalysed by nucleoside-diphosphate kinase: ndk.
3. New starting compound: GDP <=> dGDP. dGDP + Thioredoxin disulfide + H2O <=> GDP + Thioredoxin (R02019, EC 1.17.4.1). Catalysed by ribonucleoside-diphosphate reductase alpha chain: nrdE.
4. dGDP <=> dGTP. ATP + dGDP <=> ADP + dGTP (R01857, EC 2.7.4.6). Catalysed by nucleoside-diphosphate kinase: ndk.
5. New starting compound: CDP <=> dCDP. dCDP + Thioredoxin disulfide + H2O <=> Thioredoxin + CDP (R02024, EC 1.17.4.1). Catalysed by ribonucleoside-diphosphate reductase alpha chain: nrdE.
6. dCDP <=> dCTP. ATP + dCDP <=> ADP + dCTP (R02326, EC 2.7.4.6). Catalysed by nucleoside-diphosphate kinase: ndk.
7. New starting compound: UDP <=> dUDP. Reaction R02018 (nrdE), as in step 1 of module M00938.
8. dUDP <=> dUTP. Reaction R02331 (ndk), as in step 2 of module M00938.

[Heme biosynthesis, plants and bacteria, glutamate => heme (module M00121, partly present)]
1. L-Glutamate <=> L-Glutamyl-tRNA(Glu). tRNA(Glu) + L-Glutamate + ATP <=> L-Glutamyl-tRNA(Glu) + Diphosphate + AMP (R05578, EC 6.1.1.17). Catalysed by glutamyl-tRNA synthetase: gluQ (GFS60_00569), gltX (GFS60_05703).
2. L-Glutamyl-tRNA(Glu) <=> (S)-4-Amino-5-oxopentanoate. L-Glutamyl-tRNA(Glu) + NADPH + H+ <=> (S)-4-Amino-5-oxopentanoate + tRNA(Glu) + NADP+ (R04109, EC 1.2.1.70). Catalysed by glutamyl-tRNA reductase: hemA (GFS60_01693).
3. (S)-4-Amino-5-oxopentanoate <=> 5-Aminolevulinate. Reaction R02272.
4. 5-Aminolevulinate <=> Porphobilinogen. 2 5-Aminolevulinate <=> Porphobilinogen + 2 H2O (R00036, EC 4.2.1.24). Catalysed by porphobilinogen synthase: hemD (GFS60_01696).
5. Porphobilinogen <=> Hydroxymethylbilane. 4 Porphobilinogen + H2O <=> Hydroxymethylbilane + 4 Ammonia (R00084, EC 2.5.1.61). Catalysed by hydroxymethylbilane synthase: hemC (GFS60_01694).
6. Hydroxymethylbilane <=> Uroporphyrinogen III. Hydroxymethylbilane <=> Uroporphyrinogen III + H2O (R03165, EC 4.2.1.75). Catalysed by uroporphyrinogen III methyltransferase / synthase: hemD.
7. Uroporphyrinogen III <=> Coproporphyrinogen III. Reaction R03197.
8. Coproporphyrinogen III <=> Protoporphyrinogen IX. Reaction R03220 or R06895.
9. Protoporphyrinogen IX <=> Protoporphyrin. Protoporphyrinogen IX + 3 Oxygen <=> Protoporphyrin + 3 Hydrogen peroxide (R03222, EC 1.3.3.4). Catalysed by protoporphyrinogen/coproporphyrinogen III oxidase: hemY (GFS60_05955).
10. Protoporphyrin <=> Heme. Protoporphyrin + Fe2+ <=> Heme + 2 H+ (R00310, EC 4.98.1.1). Catalysed by protoporphyrin/coproporphyrin ferrochelatase: hemH (GFS60_03277).

[Cobalamin biosynthesis, cobyrinate a,c-diamide => cobalamin (module M00122, partly present)]
1. Cob(II)yrinate a,c diamide <=> Adenosyl cobyrinate a,c diamide. 2 ATP + 2 Cob(II)yrinate a,c diamide + [Reduced NADPH---hemoprotein reductase] <=> 2 Triphosphate + 2 Adenosyl cobyrinate a,c diamide + [Oxidized NADPH---hemoprotein reductase] (R12184, EC 2.5.1.17). Catalysed by cob(I)alamin adenosyltransferase: cobO (GFS60_05794).
2. Adenosyl cobyrinate a,c diamide <=> Adenosyl cobyrinate hexaamide. Adenosyl cobyrinate a,c diamide + 4 L-Glutamine + 4 ATP + 4 H2O <=> Adenosyl cobyrinate hexaamide + 4 L-Glutamate + 4 Orthophosphate + 4 ADP (R05225, EC 6.3.5.10). Catalysed by adenosylcobyric acid synthase: cobQ (GFS60_05787).
3. Adenosyl cobyrinate hexaamide <=> Adenosyl cobinamide. Reaction R07302.
4. Adenosyl cobinamide <=> Adenosyl cobinamide phosphate. Adenosyl cobinamide + ATP <=> Adenosyl cobinamide phosphate + ADP (R05221, EC 2.7.1.156). Catalysed by adenosylcobinamide kinase / adenosylcobinamide-phosphate guanylyltransferase: cobU (GFS60_02616). Alternatively: Adenosyl cobinamide + GTP <=> Adenosyl cobinamide phosphate + GDP (R06558, EC 2.7.1.156). Catalysed by adenosylcobinamide kinase / adenosylcobinamide-phosphate guanylyltransferase: cobU.
5. Adenosyl cobinamide phosphate <=> Adenosine-GDP-cobinamide. Adenosyl cobinamide phosphate + GTP <=> Adenosine-GDP-cobinamide + Diphosphate (R05222, EC 2.7.7.62). Catalysed by adenosylcobinamide kinase / adenosylcobinamide-phosphate guanylyltransferase: cobU.
6. New starting compound: Dimethylbenzimidazole <=> N1-(5-Phospho-alpha-D-ribosyl)-5,6-dimethylbenzimidazole. Nicotinate D-ribonucleotide + Dimethylbenzimidazole <=> Nicotinate + N1-(5-Phospho-alpha-D-ribosyl)-5,6-dimethylbenzimidazole + H+ (R04148, EC 2.4.2.21). Catalysed by nicotinate-nucleotide--dimethylbenzimidazole phosphoribosyltransferase: cobT (GFS60_02615).
7. N1-(5-Phospho-alpha-D-ribosyl)-5,6-dimethylbenzimidazole <=> alpha-Ribazole. Reaction R04594.
8. Adenosine-GDP-cobinamide + alpha-Ribazole <=> Cobamide coenzyme. Cobamide coenzyme + GMP <=> Adenosine-GDP-cobinamide + alpha-Ribazole (R05223, EC 2.7.8.26). Catalysed by adenosylcobinamide-GDP ribazoletransferase: cobS (GFS60_02614).

[Siroheme biosynthesis, glutamyl-tRNA => siroheme (module M00846, partly present)]
1. L-Glutamyl-tRNA(Glu) <=> (S)-4-Amino-5-oxopentanoate. Reaction R04109 (hemA), as in step 2 of module M00121.
2. (S)-4-Amino-5-oxopentanoate <=> 5-Aminolevulinate. Reaction R02272.
3. 5-Aminolevulinate <=> Porphobilinogen. Reaction R00036 (hemD), as in step 4 of module M00121.
4. Porphobilinogen <=> Hydroxymethylbilane. Reaction R00084 (hemC), as in step 5 of module M00121.
5. Hydroxymethylbilane <=> Uroporphyrinogen III. Reaction R03165 (hemD), as in step 6 of module M00121.
6. Uroporphyrinogen III <=> Precorrin 2. Reaction R03194 (cysG, hemD), as in step 1 of module M00925.
7. Precorrin 2 <=> Sirohydrochlorin. Precorrin 2 + NAD+ <=> Sirohydrochlorin + NADH + H+ (R03947, EC 1.3.1.76). Catalysed by uroporphyrin-III C-methyltransferase / precorrin-2 dehydrogenase / sirohydrochlorin ferrochelatase: cysG.
8. Sirohydrochlorin <=> Siroheme. Siroheme + 2 H+ <=> Fe2+ + Sirohydrochlorin (R02864, EC 4.99.1.4). Catalysed by uroporphyrin-III C-methyltransferase / precorrin-2 dehydrogenase / sirohydrochlorin ferrochelatase: cysG.

[Riboflavin biosynthesis, plants and bacteria, GTP => riboflavin/FMN/FAD (module M00125, partly present)]
1. GTP <=> 2,5-Diamino-6-(5-phospho-D-ribosylamino)pyrimidin-4(3H)-one. GTP + 4 H2O <=> Formate + 2,5-Diamino-6-(5-phospho-D-ribosylamino)pyrimidin-4(3H)-one + 2 Orthophosphate (R00425, EC 3.5.4.25). Catalysed by 3,4-dihydroxy 2-butanone 4-phosphate synthase / GTP cyclohydrolase II: ribB (GFS60_01896), ribB (GFS60_01969), ribB (GFS60_03016), ribB (GFS60_03323), ribB (GFS60_04368).
2. 2,5-Diamino-6-(5-phospho-D-ribosylamino)pyrimidin-4(3H)-one <=> 5-Amino-6-(5'-phosphoribosylamino)uracil. 2,5-Diamino-6-(5-phospho-D-ribosylamino)pyrimidin-4(3H)-one + H2O <=> 5-Amino-6-(5'-phosphoribosylamino)uracil + Ammonia (R03459, EC 3.5.4.26). Catalysed by diaminohydroxyphosphoribosylaminopyrimidine deaminase / 5-amino-6-(5-phosphoribosylamino)uracil reductase: ribD (GFS60_03325).
3. 5-Amino-6-(5'-phosphoribosylamino)uracil <=> 5-Amino-6-(5'-phospho-D-ribitylamino)uracil. 5-Amino-6-(5'-phospho-D-ribitylamino)uracil + NADP+ <=> 5-Amino-6-(5'-phosphoribosylamino)uracil + NADPH + H+ (R03458, EC 1.1.1.193). Catalysed by diaminohydroxyphosphoribosylaminopyrimidine deaminase / 5-amino-6-(5-phosphoribosylamino)uracil reductase: ribD.
4. 5-Amino-6-(5'-phospho-D-ribitylamino)uracil <=> 5-Amino-6-(1-D-ribitylamino)uracil. Reaction R07280.
5. New starting compound: D-Ribulose 5-phosphate <=> L-3,4-Dihydroxybutan-2-one 4-phosphate. D-Ribulose 5-phosphate <=> L-3,4-Dihydroxybutan-2-one 4-phosphate + Formate (R07281, EC 4.1.99.12). Catalysed by 3,4-dihydroxy 2-butanone 4-phosphate synthase / GTP cyclohydrolase II: ribB.
6. 5-Amino-6-(1-D-ribitylamino)uracil + L-3,4-Dihydroxybutan-2-one 4-phosphate <=> 6,7-Dimethyl-8-(D-ribityl)lumazine. 5-Amino-6-(1-D-ribitylamino)uracil + L-3,4-Dihydroxybutan-2-one 4-phosphate <=> 6,7-Dimethyl-8-(D-ribityl)lumazine + 2 H2O + Orthophosphate (R04457, EC 2.5.1.78). Catalysed by 6,7-dimethyl-8-ribityllumazine synthase: ribH (GFS60_02183), ribH (GFS60_03322).
7. 6,7-Dimethyl-8-(D-ribityl)lumazine <=> Riboflavin. 2 6,7-Dimethyl-8-(D-ribityl)lumazine <=> Riboflavin + 5-Amino-6-(1-D-ribitylamino)uracil (R00066, EC 2.5.1.9). Catalysed by riboflavin synthase: ribE (GFS60_03324).
8. Riboflavin <=> FMN. Reaction R00549.
9. FMN <=> FAD. Reaction R00161.

[De novo pyrimidine biosynthesis, glutamine (+ PRPP) => UMP (module M00051, partly present)]
1. L-Glutamine <=> Carbamoyl phosphate. Reaction R00575 (carB, carA), as in step 2 of module M00978.
2. Carbamoyl phosphate <=> N-Carbamoyl-L-aspartate. Carbamoyl phosphate + L-Aspartate <=> Orthophosphate + N-Carbamoyl-L-aspartate (R01397, EC 2.1.3.2). Catalysed by aspartate carbamoyltransferase catalytic subunit: pyrB (GFS60_03346).
3. N-Carbamoyl-L-aspartate <=> (S)-Dihydroorotate. (S)-Dihydroorotate + H2O <=> N-Carbamoyl-L-aspartate (R01993, EC 3.5.2.3). Catalysed by dihydroorotase: pyrC (GFS60_03345).
4. (S)-Dihydroorotate <=> Orotate. (S)-Dihydroorotate + Quinone <=> Orotate + Hydroquinone (R01868, EC 1.3.5.2). Catalysed by dihydroorotate dehydrogenase: pyrD (GFS60_02876).
5. Orotate + 5-Phospho-alpha-D-ribose 1-diphosphate <=> Orotidine 5'-phosphate. Orotidine 5'-phosphate + Diphosphate <=> Orotate + 5-Phospho-alpha-D-ribose 1-diphosphate (R01870, EC 2.4.2.10). Catalysed by orotate phosphoribosyltransferase: pyrE (GFS60_04741).
6. Orotidine 5'-phosphate <=> UMP. Orotidine 5'-phosphate <=> UMP + CO2 (R00965, EC 4.1.1.23). Catalysed by orotidine-5'-phosphate decarboxylase: pyrF (GFS60_03341).

[Menaquinone biosynthesis, chorismate (+ polyprenyl-PP) => menaquinol (module M00116, partly present)]
1. Chorismate <=> Isochorismate. Reaction R01717.
2. Isochorismate <=> 2-Succinyl-5-enolpyruvyl-6-hydroxy-3-cyclohexene-1-carboxylate. Isochorismate + 2-Oxoglutarate <=> 2-Succinyl-5-enolpyruvyl-6-hydroxy-3-cyclohexene-1-carboxylate + CO2 (R08165, EC 2.2.1.9). Catalysed by 2-succinyl-5-enolpyruvyl-6-hydroxy-3-cyclohexene-1-carboxylate synthase: menD (GFS60_01740).
3. 2-Succinyl-5-enolpyruvyl-6-hydroxy-3-cyclohexene-1-carboxylate <=> (1R,6R)-6-Hydroxy-2-succinylcyclohexa-2,4-diene-1-carboxylate. Reaction R08166.
4. (1R,6R)-6-Hydroxy-2-succinylcyclohexa-2,4-diene-1-carboxylate <=> 2-Succinylbenzoate. 2-Succinylbenzoate + H2O <=> (1R,6R)-6-Hydroxy-2-succinylcyclohexa-2,4-diene-1-carboxylate (R04031, EC 4.2.1.113). Catalysed by o-succinylbenzoate synthase: menC (GFS60_01736).
5. 2-Succinylbenzoate <=> 2-Succinylbenzoyl-CoA. ATP + 2-Succinylbenzoate + CoA <=> AMP + Diphosphate + 2-Succinylbenzoyl-CoA (R04030, EC 6.2.1.26). Catalysed by o-succinylbenzoate---CoA ligase: menE (GFS60_01727).
6. 2-Succinylbenzoyl-CoA <=> 1,4-Dihydroxy-2-naphthoyl-CoA. 2-Succinylbenzoyl-CoA <=> 1,4-Dihydroxy-2-naphthoyl-CoA + H2O (R07263, EC 4.1.3.36). Catalysed by naphthoate synthase: menB (GFS60_01734).
7. 1,4-Dihydroxy-2-naphthoyl-CoA <=> 1,4-Dihydroxy-2-naphthoate. 1,4-Dihydroxy-2-naphthoyl-CoA + H2O <=> 1,4-Dihydroxy-2-naphthoate + CoA (R07262, EC 3.1.2.28). Catalysed by 1,4-dihydroxy-2-naphthoyl-CoA hydrolase: GFS60_03191.
8. 1,4-Dihydroxy-2-naphthoate + all-trans-Polyprenyl diphosphate <=> Demethylmenaquinol. all-trans-Polyprenyl diphosphate + 1,4-Dihydroxy-2-naphthoate <=> Demethylmenaquinol + Diphosphate + CO2 (R10757, EC 2.5.1.74). Catalysed by 1,4-dihydroxy-2-naphthoate polyprenyltransferase: menA (GFS60_01720).
9. Demethylmenaquinol <=> Menaquinol. Reaction R09736.

[Arginine biosynthesis, glutamate => acetylcitrulline => arginine (module M00845, partly present)]
1. L-Glutamate <=> N-Acetyl-L-glutamate. Acetyl-CoA + L-Glutamate <=> CoA + N-Acetyl-L-glutamate (R00259, EC 2.3.1.1). Catalysed by N-acetylglutamate synthase: GFS60_01572.
2. N-Acetyl-L-glutamate <=> N-Acetyl-L-glutamate 5-phosphate. ATP + N-Acetyl-L-glutamate <=> ADP + N-Acetyl-L-glutamate 5-phosphate (R02649, EC 2.7.2.8). Catalysed by acetylglutamate kinase: argB (GFS60_02814).
3. N-Acetyl-L-glutamate 5-phosphate <=> N-Acetyl-L-glutamate 5-semialdehyde. N-Acetyl-L-glutamate 5-semialdehyde + Orthophosphate + NADP+ <=> N-Acetyl-L-glutamate 5-phosphate + NADPH + H+ (R03443, EC 1.2.1.38). Catalysed by N-acetyl-gamma-glutamyl-phosphate reductase: argC (GFS60_02812).
4. N-Acetyl-L-glutamate 5-semialdehyde <=> N-Acetylornithine. N-Acetylornithine + 2-Oxoglutarate <=> N-Acetyl-L-glutamate 5-semialdehyde + L-Glutamate (R02283, EC 2.6.1.11). Catalysed by acetylornithine/N-succinyldiaminopimelate aminotransferase: argD.
5. N-Acetylornithine + Carbamoyl phosphate <=> N-Acetyl-L-citrulline. Reaction R07245.
6. N-Acetyl-L-citrulline <=> L-Citrulline. Reaction R09107.
7. L-Citrulline + L-Aspartate <=> N-(L-Arginino)succinate. Reaction R01954 (argG), as in step 4 of module M00978.
8. N-(L-Arginino)succinate <=> L-Arginine + Fumarate. Reaction R01086 (argH), as in step 5 of module M00978.

[Heme biosynthesis, bacteria, glutamyl-tRNA => coproporphyrin III => heme (module M00926, partly present)]
1. L-Glutamyl-tRNA(Glu) <=> (S)-4-Amino-5-oxopentanoate. Reaction R04109 (hemA), as in step 2 of module M00121.
2. (S)-4-Amino-5-oxopentanoate <=> 5-Aminolevulinate. Reaction R02272.
3. 5-Aminolevulinate <=> Porphobilinogen. Reaction R00036 (hemD), as in step 4 of module M00121.
4. Porphobilinogen <=> Hydroxymethylbilane. Reaction R00084 (hemC), as in step 5 of module M00121.
5. Hydroxymethylbilane <=> Uroporphyrinogen III. Reaction R03165 (hemD), as in step 6 of module M00121.
6. Uroporphyrinogen III <=> Coproporphyrinogen III. Reaction R03197.
7. Coproporphyrinogen III <=> Coproporphyrin III. Coproporphyrinogen III + 3 Oxygen <=> Coproporphyrin III + 3 Hydrogen peroxide (R04178, EC 1.3.3.15). Catalysed by protoporphyrinogen/coproporphyrinogen III oxidase: hemY.
8. Coproporphyrin III <=> Fe-coproporphyrin III. Fe-coproporphyrin III + 2 H+ <=> Coproporphyrin III + Fe2+ (R11329, EC 4.99.1.9). Catalysed by protoporphyrin/coproporphyrin ferrochelatase: hemH.
9. Fe-coproporphyrin III <=> Heme. Reaction R11522.

[Trans-cinnamate degradation, trans-cinnamate => acetyl-CoA (module M00545, partly present)]
1. trans-Cinnamate <=> cis-3-(3-Carboxyethenyl)-3,5-cyclohexadiene-1,2-diol. trans-Cinnamate + Oxygen + NADH + H+ <=> cis-3-(3-Carboxyethenyl)-3,5-cyclohexadiene-1,2-diol + NAD+ (R06783, EC 1.14.12.19). Catalysed by 3-phenylpropionate/trans-cinnamate dioxygenase subunit alpha: bphA1a (GFS60_06787); 3-phenylpropionate/trans-cinnamate dioxygenase subunit beta: bphA2a (GFS60_06786); 3-phenylpropionate/trans-cinnamate dioxygenase ferredoxin component: hcaC (GFS60_04836), GFS60_05099, bphA3 (GFS60_06783).
2. cis-3-(3-Carboxyethenyl)-3,5-cyclohexadiene-1,2-diol <=> trans-2,3-Dihydroxycinnamate. Reaction R06785.
3. From the substrate of step 1: trans-Cinnamate <=> trans-3-Hydroxycinnamate. Reaction R06781.
4. trans-3-Hydroxycinnamate <=> trans-2,3-Dihydroxycinnamate. Reaction R06787.
5. trans-2,3-Dihydroxycinnamate <=> 2-Hydroxy-6-ketononatrienedioate. trans-2,3-Dihydroxycinnamate + Oxygen <=> 2-Hydroxy-6-ketononatrienedioate (R06788, EC 1.13.11.16). Catalysed by 2,3-dihydroxyphenylpropionate 1,2-dioxygenase: GFS60_06284.
6. 2-Hydroxy-6-ketononatrienedioate <=> 2-Hydroxy-2,4-pentadienoate. Reaction R06789.
7. 2-Hydroxy-2,4-pentadienoate <=> 4-Hydroxy-2-oxopentanoate. 2-Hydroxy-2,4-pentadienoate + H2O <=> 4-Hydroxy-2-oxopentanoate (R02601, EC 4.2.1.80). Catalysed by 2-keto-4-pentenoate hydratase: bphE (GFS60_00121).
8. 4-Hydroxy-2-oxopentanoate <=> Acetaldehyde. Acetaldehyde + Pyruvate <=> 4-Hydroxy-2-oxopentanoate (R00750, EC 4.1.3.39). Catalysed by 4-hydroxy 2-oxovalerate aldolase: bphF (GFS60_00123), bphF (GFS60_00863), bphF (GFS60_03723), bphF (GFS60_06254), bphF (GFS60_07511).
9. Acetaldehyde <=> Acetyl-CoA. Acetaldehyde + CoA + NAD+ <=> Acetyl-CoA + NADH + H+ (R00228, EC 1.2.1.10). Catalysed by acetaldehyde dehydrogenase: bphG (GFS60_00122), bphG (GFS60_00862), bphG (GFS60_03724), bphG (GFS60_06253), bphG (GFS60_07510).

[Adenine ribonucleotide degradation, AMP => Urate (module M00958, partly present)]
1. AMP <=> IMP. Reaction R00181.
2. IMP <=> Inosine. IMP + H2O <=> Inosine + Orthophosphate (R01126, EC 3.1.3.5). Catalysed by 5'/3'-nucleotidase: surE (GFS60_03461).
3. From the substrate of step 1: AMP <=> Adenosine. AMP + H2O <=> Adenosine + Orthophosphate (R00183, EC 3.1.3.5). Catalysed by 5'/3'-nucleotidase: surE.
4. Adenosine <=> Inosine. Adenosine + H2O <=> Inosine + Ammonia (R01560, EC 3.5.4.4). Catalysed by adenosine deaminase: add (GFS60_05459).
5. Inosine <=> Hypoxanthine. Reaction R01863.
6. Hypoxanthine <=> Xanthine. Hypoxanthine + NAD+ + H2O <=> Xanthine + NADH + H+ (R01768, EC 1.17.1.4). Catalysed by xanthine dehydrogenase YagR molybdenum-binding subunit: yagR; xanthine dehydrogenase YagS FAD-binding subunit: yagS; xanthine dehydrogenase YagT iron-sulfur-binding subunit: yagT.
7. Xanthine <=> Urate. Reaction R02103 (yagR, yagS, yagT), as in step 1 of module M00546.

[NAD biosynthesis, tryptophan => quinolinate => NAD (module M00912, partly present)]
1. L-Tryptophan <=> L-Formylkynurenine. L-Tryptophan + Oxygen <=> L-Formylkynurenine (R00678, EC 1.13.11.11). Catalysed by tryptophan 2,3-dioxygenase: kynA (GFS60_02025).
2. L-Formylkynurenine <=> L-Kynurenine. Reaction R01959.
3. L-Kynurenine <=> 3-Hydroxy-L-kynurenine. Reaction R01960.
4. 3-Hydroxy-L-kynurenine <=> 3-Hydroxyanthranilate. 3-Hydroxy-L-kynurenine + H2O <=> 3-Hydroxyanthranilate + L-Alanine (R02668, EC 3.7.1.3). Catalysed by kynureninase: kynU (GFS60_02026).
5. 3-Hydroxyanthranilate <=> 2-Amino-3-carboxymuconate semialdehyde. Reaction R02665.
6. 2-Amino-3-carboxymuconate semialdehyde <=> Quinolinate. Quinolinate + H2O <=> 2-Amino-3-carboxymuconate semialdehyde (R04293). Non-enzymatic.
7. Quinolinate <=> Nicotinate D-ribonucleotide. Nicotinate D-ribonucleotide + Diphosphate + CO2 <=> Quinolinate + 5-Phospho-alpha-D-ribose 1-diphosphate (R03348, EC 2.4.2.19). Catalysed by nicotinate-nucleotide pyrophosphorylase (carboxylating): nadC (GFS60_02733).
8. Nicotinate D-ribonucleotide <=> Deamino-NAD+. ATP + Nicotinate D-ribonucleotide <=> Diphosphate + Deamino-NAD+ (R03005, EC 2.7.7.18). Catalysed by nicotinate-nucleotide adenylyltransferase: nadD (GFS60_02450).
9. Deamino-NAD+ <=> NAD+. ATP + Deamino-NAD+ + Ammonia <=> AMP + Diphosphate + NAD+ (R00189, EC 6.3.1.5). Catalysed by NAD+ synthase: nadE (GFS60_05642).

[Thiamine biosynthesis, prokaryotes, AIR (+ DXP/glycine) => TMP/TPP (module M00895, partly present)]
1. Sulfur-carrier protein <=> Adenylyl-[sulfur-carrier protein]. Reaction R07459.
2. Adenylyl-[sulfur-carrier protein] <=> Thiocarboxy-[sulfur-carrier protein]. Reaction R07461.
3. New starting compound: Glycine <=> Iminoglycine. Glycine + Oxygen <=> Iminoglycine + Hydrogen peroxide (R07463, EC 1.4.3.19). Catalysed by glycine oxidase: thiO (GFS60_01559).
4. 1-Deoxy-D-xylulose 5-phosphate + Iminoglycine + Thiocarboxy-[sulfur-carrier protein] <=> 2-[(2R,5Z)-2-Carboxy-4-methylthiazol-5(2H)-ylidene]ethyl phosphate. 1-Deoxy-D-xylulose 5-phosphate + Iminoglycine + Thiocarboxy-[sulfur-carrier protein] <=> 2-[(2R,5Z)-2-Carboxy-4-methylthiazol-5(2H)-ylidene]ethyl phosphate + Sulfur-carrier protein + 2 H2O (R10247, EC 2.8.1.10). Catalysed by thiazole synthase: thiG (GFS60_01561), thiG (GFS60_06145).
5. 2-[(2R,5Z)-2-Carboxy-4-methylthiazol-5(2H)-ylidene]ethyl phosphate <=> 2-(2-Carboxy-4-methylthiazol-5-yl)ethyl phosphate. Reaction R09977.
6. New starting compound: Aminoimidazole ribotide <=> 4-Amino-2-methyl-5-(phosphooxymethyl)pyrimidine. Aminoimidazole ribotide + S-Adenosyl-L-methionine <=> 4-Amino-2-methyl-5-(phosphooxymethyl)pyrimidine + 5'-Deoxyadenosine + L-Methionine + Formate + CO (R03472, EC 4.1.99.17). Catalysed by phosphomethylpyrimidine synthase: thiC (GFS60_01567).
7. 4-Amino-2-methyl-5-(phosphooxymethyl)pyrimidine <=> 4-Amino-5-hydroxymethyl-2-methylpyrimidine diphosphate. Reaction R04509.
8. 4-Amino-5-hydroxymethyl-2-methylpyrimidine diphosphate + 2-(2-Carboxy-4-methylthiazol-5-yl)ethyl phosphate <=> Thiamin monophosphate. 4-Amino-5-hydroxymethyl-2-methylpyrimidine diphosphate + 2-(2-Carboxy-4-methylthiazol-5-yl)ethyl phosphate <=> Thiamin monophosphate + Diphosphate + CO2 (R10712, EC 2.5.1.3). Catalysed by thiamine-phosphate pyrophosphorylase: thiE (GFS60_01557).
9. Thiamin monophosphate <=> Thiamin diphosphate. ATP + Thiamin monophosphate <=> ADP + Thiamin diphosphate (R00617, EC 2.7.4.16). Catalysed by thiamine-monophosphate kinase: thiL (GFS60_05721).

[Pantothenate biosynthesis, valine/L-aspartate => pantothenate (module M00119, partly present)]
1. L-Valine <=> 3-Methyl-2-oxobutanoic acid. Reaction R01214 (ilvE), as in step 5 of module M00019.
2. 3-Methyl-2-oxobutanoic acid <=> 2-Dehydropantoate. 5,10-Methylenetetrahydrofolate + 3-Methyl-2-oxobutanoic acid + H2O <=> Tetrahydrofolate + 2-Dehydropantoate (R01226, EC 2.1.2.11). Catalysed by 3-methyl-2-oxobutanoate hydroxymethyltransferase: panB (GFS60_02591).
3. 2-Dehydropantoate <=> (R)-Pantoate. Reaction R02472.
4. New starting compound: L-Aspartate <=> beta-Alanine. L-Aspartate <=> beta-Alanine + CO2 (R00489, EC 4.1.1.11). Catalysed by aspartate 1-decarboxylase: panD (GFS60_00762).
5. (R)-Pantoate + beta-Alanine <=> Pantothenate. ATP + (R)-Pantoate + beta-Alanine <=> AMP + Diphosphate + Pantothenate (R02473, EC 6.3.2.1). Catalysed by pantoate--beta-alanine ligase: panC (GFS60_00761).

[Biotin biosynthesis, pimeloyl-ACP/CoA => biotin (module M00123, partly present)]
1. Pimeloyl-[acyl-carrier protein] <=> 8-Amino-7-oxononanoate. Pimeloyl-[acyl-carrier protein] + L-Alanine <=> 8-Amino-7-oxononanoate + Acyl-carrier protein + CO2 (R10124, EC 2.3.1.47). Catalysed by 8-amino-7-oxononanoate synthase: bioF (GFS60_02714).
2. New starting compound: Pimeloyl-CoA <=> 8-Amino-7-oxononanoate. Pimeloyl-CoA + L-Alanine <=> 8-Amino-7-oxononanoate + CoA + CO2 (R03210, EC 2.3.1.47). Catalysed by 8-amino-7-oxononanoate synthase: bioF.
3. 8-Amino-7-oxononanoate <=> 7,8-Diaminononanoate. S-Adenosyl-L-methionine + 8-Amino-7-oxononanoate <=> S-Adenosyl-4-methylthio-2-oxobutanoate + 7,8-Diaminononanoate (R03231, EC 2.6.1.62). Catalysed by adenosylmethionine---8-amino-7-oxononanoate aminotransferase: bioA (GFS60_02713).
4. 7,8-Diaminononanoate <=> Dethiobiotin. ATP + 7,8-Diaminononanoate + CO2 <=> ADP + Orthophosphate + Dethiobiotin (R03182, EC 6.3.3.3). Catalysed by dethiobiotin synthetase: bioD (GFS60_02715).
5. Dethiobiotin <=> Biotin. Reaction R01078.

[Trehalose biosynthesis, D-glucose-1P => trehalose (module M00565, partly present)]
1. D-Glucose 1-phosphate <=> ADP-glucose. Reaction R00948 (glgC), as in step 3 of module M00854.
2. ADP-glucose <=> Amylose. Reaction R02421.
3. Amylose <=> Starch. Reaction R02110 (glgB), as in step 5 of module M00854.
4. Starch <=> Maltodextrin. Reaction R11261.
5. Maltodextrin <=> 1-alpha-D-[(1->4)-alpha-D-Glucosyl](n-1)-alpha-D-glucopyranoside (R01824, EC 5.4.99.15). Catalysed by (1->4)-alpha-D-glucan 1-alpha-D-glucosylmutase: treY (GFS60_02711).
6. 1-alpha-D-[(1->4)-alpha-D-Glucosyl](n-1)-alpha-D-glucopyranoside <=> alpha,alpha-Trehalose. 1-alpha-D-[(1->4)-alpha-D-Glucosyl](n-1)-alpha-D-glucopyranoside + H2O <=> alpha,alpha-Trehalose + Maltodextrin (R11256, EC 3.2.1.141). Catalysed by maltooligosyltrehalose trehalohydrolase: treZ (GFS60_02702).

[Methionine degradation (module M00035, partly present)]
1. L-Methionine <=> S-Adenosyl-L-methionine. Orthophosphate + Diphosphate + S-Adenosyl-L-methionine <=> ATP + L-Methionine + H2O (R00177, EC 2.5.1.6). Catalysed by S-adenosylmethionine synthetase: metK (GFS60_03336).
2. S-Adenosyl-L-methionine <=> S-Adenosyl-L-homocysteine. S-Adenosyl-L-methionine + DNA cytosine <=> S-Adenosyl-L-homocysteine + 5-Methylcytosine in DNA (R04858, EC 2.1.1.37). Catalysed by DNA (cytosine-5)-methyltransferase 1: dcm (GFS60_00542).
3. S-Adenosyl-L-homocysteine <=> L-Homocysteine. S-Adenosyl-L-homocysteine + H2O <=> Adenosine + L-Homocysteine (R00192, EC 3.13.2.1). Catalysed by adenosylhomocysteinase: achY (GFS60_05532).
4. L-Serine + L-Homocysteine <=> L-Cystathionine. Reaction R01290.

[Guanine ribonucleotide biosynthesis, IMP => GDP,GTP (module M00050, partly present)]
1. IMP <=> Xanthosine 5'-phosphate. Reaction R01130.
2. Xanthosine 5'-phosphate <=> GMP. ATP + Xanthosine 5'-phosphate + Ammonia <=> AMP + Diphosphate + GMP (R01230, EC 6.3.5.2). Catalysed by GMP synthase (glutamine-hydrolysing): guaA (GFS60_05415). Alternatively: ATP + Xanthosine 5'-phosphate + L-Glutamine + H2O <=> AMP + Diphosphate + GMP + L-Glutamate (R01231, EC 6.3.5.2). Catalysed by GMP synthase (glutamine-hydrolysing): guaA.
3. GMP <=> GDP. Reaction R00332.
4. GDP <=> GTP. ATP + GDP <=> ADP + GTP (R00330, EC 2.7.4.6). Catalysed by nucleoside-diphosphate kinase: ndk.

[ADP-LDmanHep biosynthesis, sedoheptulose-7P => ADP-LDmanHep (module M00064, partly present)]
1. Sedoheptulose 7-phosphate <=> D-glycero-beta-D-manno-Heptose 7-phosphate (R05645, EC 5.3.1.28). Catalysed by D-sedoheptulose 7-phosphate isomerase: gmhA (GFS60_00967), gmhA (GFS60_03101).
2. D-glycero-beta-D-manno-Heptose 7-phosphate <=> D-glycero-beta-D-manno-Heptose 1,7-bisphosphate. ATP + D-glycero-beta-D-manno-Heptose 7-phosphate <=> ADP + D-glycero-beta-D-manno-Heptose 1,7-bisphosphate (R05646, EC 2.7.1.167). Catalysed by D-beta-D-heptose 7-phosphate kinase / D-beta-D-heptose 1-phosphate adenosyltransferase: hldE (GFS60_03100).
3. D-glycero-beta-D-manno-Heptose 1,7-bisphosphate <=> D-glycero-beta-D-manno-Heptose 1-phosphate. Reaction R05647.
4. D-glycero-beta-D-manno-Heptose 1-phosphate <=> ADP-D-glycero-beta-D-manno-heptose. ATP + D-glycero-beta-D-manno-Heptose 1-phosphate <=> Diphosphate + ADP-D-glycero-beta-D-manno-heptose (R05644, EC 2.7.7.70). Catalysed by D-beta-D-heptose 7-phosphate kinase / D-beta-D-heptose 1-phosphate adenosyltransferase: hldE.
5. ADP-D-glycero-beta-D-manno-heptose <=> ADP-L-glycero-beta-D-manno-heptose. Reaction R05176.

[Molybdenum cofactor biosynthesis, GTP => molybdenum cofactor (module M00880, partly present)]
1. GTP <=> (8S)-3',8-Cyclo-7,8-dihydroguanosine 5'-triphosphate. GTP + S-Adenosyl-L-methionine + Reduced acceptor <=> (8S)-3',8-Cyclo-7,8-dihydroguanosine 5'-triphosphate + 5'-Deoxyadenosine + L-Methionine + Acceptor (R09394, EC 4.1.99.22). Catalysed by GTP 3',8-cyclase: moaA (GFS60_05639).
2. (8S)-3',8-Cyclo-7,8-dihydroguanosine 5'-triphosphate <=> Precursor Z. (8S)-3',8-Cyclo-7,8-dihydroguanosine 5'-triphosphate + H2O <=> Precursor Z + Diphosphate (R11372, EC 4.6.1.17). Catalysed by cyclic pyranopterin monophosphate synthase: moaC (GFS60_05637).
3. Precursor Z <=> Molybdopterin. Precursor Z + 2 Thiocarboxy-[sulfur-carrier protein] <=> Molybdopterin + 2 Sulfur-carrier protein (R09395, EC 2.8.1.12). Catalysed by molybdopterin synthase catalytic subunit: moaE (GFS60_05636).
4. Molybdopterin <=> Adenylated molybdopterin. Reaction R09726.
5. Adenylated molybdopterin <=> Molybdoenzyme molybdenum cofactor. Reaction R09735.

[Proline metabolism (module M00972, partly present)]
1. L-Ornithine <=> L-Glutamate 5-semialdehyde. L-Ornithine + 2-Oxoglutarate <=> L-Glutamate 5-semialdehyde + L-Glutamate (R00667, EC 2.6.1.13). Catalysed by ornithine--oxo-acid transaminase: rocD (GFS60_05380).
2. L-Glutamate 5-semialdehyde <=> (S)-1-Pyrroline-5-carboxylate. L-Glutamate 5-semialdehyde <=> (S)-1-Pyrroline-5-carboxylate + H2O (R03314). Non-enzymatic.
3. (S)-1-Pyrroline-5-carboxylate <=> L-Proline. L-Proline + NAD+ <=> (S)-1-Pyrroline-5-carboxylate + NADH + H+ (R01248, EC 1.5.1.2). Catalysed by pyrroline-5-carboxylate reductase: proC. Alternatively: Reaction R01251 (proC), as in step 4 of module M00015.
4. L-Proline <=> (S)-1-Pyrroline-5-carboxylate. Reaction R01253.

[Guanine ribonucleotide degradation, GMP => Urate (module M00959, partly present)]
1. GMP <=> Guanosine. GMP + H2O <=> Guanosine + Orthophosphate (R01227, EC 3.1.3.5). Catalysed by 5'/3'-nucleotidase: surE.
2. Guanosine <=> Guanine. Reaction R02147.
